# Apolipoprotein E (gene APOE, UniProt P02649, HMDBP01986, locus 19q13.2); also called Apo-E (part 21 of 36)

Organism: Homo sapiens

## Associated metabolites
TG(20:1(11Z)/18:2(9Z,12Z)/20:1(11Z)) (PMID 22347399); TG(20:1(11Z)/18:2(9Z,12Z)/20:3(5Z,8Z,11Z)) (PMID 22347399); TG(20:1(11Z)/18:2(9Z,12Z)/22:1(13Z)) (PMID 22347399); TG(20:1(11Z)/18:2(9Z,12Z)/24:1(15Z)) (PMID 22347399); TG(20:1(11Z)/18:2(9Z,12Z)/18:2(9Z,12Z)) (PMID 22347399); TG(20:1(11Z)/18:2(9Z,12Z)/18:3(6Z,9Z,12Z)) (PMID 22347399); TG(20:1(11Z)/18:2(9Z,12Z)/20:2n6) (PMID 22347399); TG(20:1(11Z)/18:2(9Z,12Z)/20:3n6) (PMID 22347399); TG(20:1(11Z)/18:2(9Z,12Z)/20:4(5Z,8Z,11Z,14Z)) (PMID 22347399); TG(20:1(11Z)/18:2(9Z,12Z)/22:2(13Z,16Z)) (PMID 22347399); TG(20:1(11Z)/18:2(9Z,12Z)/22:4(7Z,10Z,13Z,16Z)) (PMID 22347399); TG(20:1(11Z)/18:2(9Z,12Z)/22:5(4Z,7Z,10Z,13Z,16Z)) (PMID 22347399); TG(20:1(11Z)/18:2(9Z,12Z)/18:3(9Z,12Z,15Z)) (PMID 22347399); TG(20:1(11Z)/18:2(9Z,12Z)/18:4(6Z,9Z,12Z,15Z)) (PMID 22347399); TG(20:1(11Z)/18:2(9Z,12Z)/20:4(8Z,11Z,14Z,17Z)) (PMID 22347399); TG(20:1(11Z)/18:2(9Z,12Z)/20:5(5Z,8Z,11Z,14Z,17Z)) (PMID 22347399); TG(20:1(11Z)/18:2(9Z,12Z)/22:5(7Z,10Z,13Z,16Z,19Z)) (PMID 22347399); TG(20:1(11Z)/18:2(9Z,12Z)/22:6(4Z,7Z,10Z,13Z,16Z,19Z)) (PMID 22347399); TG(20:1(11Z)/18:2(9Z,12Z)/O-18:0) (PMID 22347399); TG(20:1(11Z)/18:3(6Z,9Z,12Z)/20:1(11Z)) (PMID 22347399); TG(20:1(11Z)/18:3(6Z,9Z,12Z)/20:3(5Z,8Z,11Z)) (PMID 22347399); TG(20:1(11Z)/18:3(6Z,9Z,12Z)/22:1(13Z)) (PMID 22347399); TG(20:1(11Z)/18:3(6Z,9Z,12Z)/24:1(15Z)) (PMID 22347399); TG(20:1(11Z)/18:3(6Z,9Z,12Z)/18:2(9Z,12Z)) (PMID 22347399); TG(20:1(11Z)/18:3(6Z,9Z,12Z)/18:3(6Z,9Z,12Z)) (PMID 22347399); TG(20:1(11Z)/18:3(6Z,9Z,12Z)/20:2n6) (PMID 22347399); TG(20:1(11Z)/18:3(6Z,9Z,12Z)/20:3n6) (PMID 22347399); TG(20:1(11Z)/18:3(6Z,9Z,12Z)/20:4(5Z,8Z,11Z,14Z)) (PMID 22347399); TG(20:1(11Z)/18:3(6Z,9Z,12Z)/22:2(13Z,16Z)) (PMID 22347399); TG(20:1(11Z)/18:3(6Z,9Z,12Z)/22:4(7Z,10Z,13Z,16Z)) (PMID 22347399); TG(20:1(11Z)/18:3(6Z,9Z,12Z)/22:5(4Z,7Z,10Z,13Z,16Z)) (PMID 22347399); TG(20:1(11Z)/18:3(6Z,9Z,12Z)/18:3(9Z,12Z,15Z)) (PMID 22347399); TG(20:1(11Z)/18:3(6Z,9Z,12Z)/18:4(6Z,9Z,12Z,15Z)) (PMID 22347399); TG(20:1(11Z)/18:3(6Z,9Z,12Z)/20:4(8Z,11Z,14Z,17Z)) (PMID 22347399); TG(20:1(11Z)/18:3(6Z,9Z,12Z)/20:5(5Z,8Z,11Z,14Z,17Z)) (PMID 22347399); TG(20:1(11Z)/18:3(6Z,9Z,12Z)/22:5(7Z,10Z,13Z,16Z,19Z)) (PMID 22347399); TG(20:1(11Z)/18:3(6Z,9Z,12Z)/22:6(4Z,7Z,10Z,13Z,16Z,19Z)) (PMID 22347399); TG(20:1(11Z)/18:3(6Z,9Z,12Z)/O-18:0) (PMID 22347399); TG(20:1(11Z)/20:2n6/20:1(11Z)) (PMID 22347399); TG(20:1(11Z)/20:2n6/20:3(5Z,8Z,11Z)) (PMID 22347399); TG(20:1(11Z)/20:2n6/22:1(13Z)) (PMID 22347399); TG(20:1(11Z)/20:2n6/24:1(15Z)) (PMID 22347399); TG(20:1(11Z)/20:2n6/18:2(9Z,12Z)) (PMID 22347399); TG(20:1(11Z)/20:2n6/18:3(6Z,9Z,12Z)) (PMID 22347399); TG(20:1(11Z)/20:2n6/20:2n6) (PMID 22347399); TG(20:1(11Z)/20:2n6/20:3n6) (PMID 22347399); TG(20:1(11Z)/20:2n6/20:4(5Z,8Z,11Z,14Z)) (PMID 22347399); TG(20:1(11Z)/20:2n6/22:2(13Z,16Z)) (PMID 22347399); TG(20:1(11Z)/20:2n6/22:4(7Z,10Z,13Z,16Z)) (PMID 22347399); TG(20:1(11Z)/20:2n6/22:5(4Z,7Z,10Z,13Z,16Z)) (PMID 22347399); TG(20:1(11Z)/20:2n6/18:3(9Z,12Z,15Z)) (PMID 22347399); TG(20:1(11Z)/20:2n6/18:4(6Z,9Z,12Z,15Z)) (PMID 22347399); TG(20:1(11Z)/20:2n6/20:4(8Z,11Z,14Z,17Z)) (PMID 22347399); TG(20:1(11Z)/20:2n6/20:5(5Z,8Z,11Z,14Z,17Z)) (PMID 22347399); TG(20:1(11Z)/20:2n6/22:5(7Z,10Z,13Z,16Z,19Z)) (PMID 22347399); TG(20:1(11Z)/20:2n6/22:6(4Z,7Z,10Z,13Z,16Z,19Z)) (PMID 22347399); TG(20:1(11Z)/20:2n6/O-18:0) (PMID 22347399); TG(20:1(11Z)/20:3n6/20:1(11Z)) (PMID 22347399); TG(20:1(11Z)/20:3n6/20:3(5Z,8Z,11Z)) (PMID 22347399); TG(20:1(11Z)/20:3n6/22:1(13Z)) (PMID 22347399); TG(20:1(11Z)/20:3n6/24:1(15Z)) (PMID 22347399); TG(20:1(11Z)/20:3n6/18:2(9Z,12Z)) (PMID 22347399); TG(20:1(11Z)/20:3n6/18:3(6Z,9Z,12Z)) (PMID 22347399); TG(20:1(11Z)/20:3n6/20:2n6) (PMID 22347399); TG(20:1(11Z)/20:3n6/20:3n6) (PMID 22347399); TG(20:1(11Z)/20:3n6/20:4(5Z,8Z,11Z,14Z)) (PMID 22347399); TG(20:1(11Z)/20:3n6/22:2(13Z,16Z)) (PMID 22347399); TG(20:1(11Z)/20:3n6/22:4(7Z,10Z,13Z,16Z)) (PMID 22347399); TG(20:1(11Z)/20:3n6/22:5(4Z,7Z,10Z,13Z,16Z)) (PMID 22347399); TG(20:1(11Z)/20:3n6/18:3(9Z,12Z,15Z)) (PMID 22347399); TG(20:1(11Z)/20:3n6/18:4(6Z,9Z,12Z,15Z)) (PMID 22347399); TG(20:1(11Z)/20:3n6/20:4(8Z,11Z,14Z,17Z)) (PMID 22347399); TG(20:1(11Z)/20:3n6/20:5(5Z,8Z,11Z,14Z,17Z)) (PMID 22347399); TG(20:1(11Z)/20:3n6/22:5(7Z,10Z,13Z,16Z,19Z)) (PMID 22347399); TG(20:1(11Z)/20:3n6/22:6(4Z,7Z,10Z,13Z,16Z,19Z)) (PMID 22347399); TG(20:1(11Z)/20:3n6/O-18:0) (PMID 22347399); TG(20:1(11Z)/20:4(5Z,8Z,11Z,14Z)/20:1(11Z)) (PMID 22347399); TG(20:1(11Z)/20:4(5Z,8Z,11Z,14Z)/20:3(5Z,8Z,11Z)) (PMID 22347399); TG(20:1(11Z)/20:4(5Z,8Z,11Z,14Z)/22:1(13Z)) (PMID 22347399); TG(20:1(11Z)/20:4(5Z,8Z,11Z,14Z)/24:1(15Z)) (PMID 22347399); TG(20:1(11Z)/20:4(5Z,8Z,11Z,14Z)/18:2(9Z,12Z)) (PMID 22347399); TG(20:1(11Z)/20:4(5Z,8Z,11Z,14Z)/18:3(6Z,9Z,12Z)) (PMID 22347399); TG(20:1(11Z)/20:4(5Z,8Z,11Z,14Z)/20:2n6) (PMID 22347399); TG(20:1(11Z)/20:4(5Z,8Z,11Z,14Z)/20:3n6) (PMID 22347399); TG(20:1(11Z)/20:4(5Z,8Z,11Z,14Z)/22:2(13Z,16Z)) (PMID 22347399); TG(20:1(11Z)/20:4(5Z,8Z,11Z,14Z)/22:4(7Z,10Z,13Z,16Z)) (PMID 22347399); TG(20:1(11Z)/20:4(5Z,8Z,11Z,14Z)/22:5(4Z,7Z,10Z,13Z,16Z)) (PMID 22347399); TG(20:1(11Z)/20:4(5Z,8Z,11Z,14Z)/18:3(9Z,12Z,15Z)) (PMID 22347399); TG(20:1(11Z)/20:4(5Z,8Z,11Z,14Z)/18:4(6Z,9Z,12Z,15Z)) (PMID 22347399); TG(20:1(11Z)/20:4(5Z,8Z,11Z,14Z)/20:4(8Z,11Z,14Z,17Z)) (PMID 22347399); TG(20:1(11Z)/20:4(5Z,8Z,11Z,14Z)/20:5(5Z,8Z,11Z,14Z,17Z)) (PMID 22347399); TG(20:1(11Z)/20:4(5Z,8Z,11Z,14Z)/22:5(7Z,10Z,13Z,16Z,19Z)) (PMID 22347399); TG(20:1(11Z)/20:4(5Z,8Z,11Z,14Z)/22:6(4Z,7Z,10Z,13Z,16Z,19Z)) (PMID 22347399); TG(20:1(11Z)/20:4(5Z,8Z,11Z,14Z)/O-18:0) (PMID 22347399); TG(20:1(11Z)/22:2(13Z,16Z)/20:1(11Z)) (PMID 22347399); TG(20:1(11Z)/22:2(13Z,16Z)/20:3(5Z,8Z,11Z)) (PMID 22347399); TG(20:1(11Z)/22:2(13Z,16Z)/22:1(13Z)) (PMID 22347399); TG(20:1(11Z)/22:2(13Z,16Z)/24:1(15Z)) (PMID 22347399); TG(20:1(11Z)/22:2(13Z,16Z)/18:2(9Z,12Z)) (PMID 22347399); TG(20:1(11Z)/22:2(13Z,16Z)/18:3(6Z,9Z,12Z)) (PMID 22347399); TG(20:1(11Z)/22:2(13Z,16Z)/20:2n6) (PMID 22347399); TG(20:1(11Z)/22:2(13Z,16Z)/20:3n6) (PMID 22347399); TG(20:1(11Z)/22:2(13Z,16Z)/20:4(5Z,8Z,11Z,14Z)) (PMID 22347399); TG(20:1(11Z)/22:2(13Z,16Z)/22:2(13Z,16Z)) (PMID 22347399); TG(20:1(11Z)/22:2(13Z,16Z)/22:4(7Z,10Z,13Z,16Z)) (PMID 22347399); TG(20:1(11Z)/22:2(13Z,16Z)/22:5(4Z,7Z,10Z,13Z,16Z)) (PMID 22347399); TG(20:1(11Z)/22:2(13Z,16Z)/18:3(9Z,12Z,15Z)) (PMID 22347399); TG(20:1(11Z)/22:2(13Z,16Z)/18:4(6Z,9Z,12Z,15Z)) (PMID 22347399); TG(20:1(11Z)/22:2(13Z,16Z)/20:4(8Z,11Z,14Z,17Z)) (PMID 22347399); TG(20:1(11Z)/22:2(13Z,16Z)/20:5(5Z,8Z,11Z,14Z,17Z)) (PMID 22347399); TG(20:1(11Z)/22:2(13Z,16Z)/22:5(7Z,10Z,13Z,16Z,19Z)) (PMID 22347399); TG(20:1(11Z)/22:2(13Z,16Z)/22:6(4Z,7Z,10Z,13Z,16Z,19Z)) (PMID 22347399); TG(20:1(11Z)/22:2(13Z,16Z)/O-18:0) (PMID 22347399); TG(20:1(11Z)/22:4(7Z,10Z,13Z,16Z)/20:1(11Z)) (PMID 22347399); TG(20:1(11Z)/22:4(7Z,10Z,13Z,16Z)/20:3(5Z,8Z,11Z)) (PMID 22347399); TG(20:1(11Z)/22:4(7Z,10Z,13Z,16Z)/22:1(13Z)) (PMID 22347399); TG(20:1(11Z)/22:4(7Z,10Z,13Z,16Z)/24:1(15Z)) (PMID 22347399); TG(20:1(11Z)/22:4(7Z,10Z,13Z,16Z)/18:2(9Z,12Z)) (PMID 22347399); TG(20:1(11Z)/22:4(7Z,10Z,13Z,16Z)/18:3(6Z,9Z,12Z)) (PMID 22347399); TG(20:1(11Z)/22:4(7Z,10Z,13Z,16Z)/20:2n6) (PMID 22347399); TG(20:1(11Z)/22:4(7Z,10Z,13Z,16Z)/20:3n6) (PMID 22347399); TG(20:1(11Z)/22:4(7Z,10Z,13Z,16Z)/20:4(5Z,8Z,11Z,14Z)) (PMID 22347399); TG(20:1(11Z)/22:4(7Z,10Z,13Z,16Z)/22:2(13Z,16Z)) (PMID 22347399); TG(20:1(11Z)/22:4(7Z,10Z,13Z,16Z)/22:4(7Z,10Z,13Z,16Z)) (PMID 22347399); TG(20:1(11Z)/22:4(7Z,10Z,13Z,16Z)/22:5(4Z,7Z,10Z,13Z,16Z)) (PMID 22347399); TG(20:1(11Z)/22:4(7Z,10Z,13Z,16Z)/18:3(9Z,12Z,15Z)) (PMID 22347399); TG(20:1(11Z)/22:4(7Z,10Z,13Z,16Z)/18:4(6Z,9Z,12Z,15Z)) (PMID 22347399); TG(20:1(11Z)/22:4(7Z,10Z,13Z,16Z)/20:4(8Z,11Z,14Z,17Z)) (PMID 22347399); TG(20:1(11Z)/22:4(7Z,10Z,13Z,16Z)/20:5(5Z,8Z,11Z,14Z,17Z)) (PMID 22347399); TG(20:1(11Z)/22:4(7Z,10Z,13Z,16Z)/22:5(7Z,10Z,13Z,16Z,19Z)) (PMID 22347399); TG(20:1(11Z)/22:4(7Z,10Z,13Z,16Z)/22:6(4Z,7Z,10Z,13Z,16Z,19Z)) (PMID 22347399); TG(20:1(11Z)/22:4(7Z,10Z,13Z,16Z)/O-18:0) (PMID 22347399); TG(20:1(11Z)/22:5(4Z,7Z,10Z,13Z,16Z)/20:1(11Z)) (PMID 22347399); TG(20:1(11Z)/22:5(4Z,7Z,10Z,13Z,16Z)/20:3(5Z,8Z,11Z)) (PMID 22347399); TG(20:1(11Z)/22:5(4Z,7Z,10Z,13Z,16Z)/22:1(13Z)) (PMID 22347399); TG(20:1(11Z)/22:5(4Z,7Z,10Z,13Z,16Z)/24:1(15Z)) (PMID 22347399); TG(20:1(11Z)/22:5(4Z,7Z,10Z,13Z,16Z)/18:2(9Z,12Z)) (PMID 22347399); TG(20:1(11Z)/22:5(4Z,7Z,10Z,13Z,16Z)/18:3(6Z,9Z,12Z)) (PMID 22347399); TG(20:1(11Z)/22:5(4Z,7Z,10Z,13Z,16Z)/20:2n6) (PMID 22347399); TG(20:1(11Z)/22:5(4Z,7Z,10Z,13Z,16Z)/20:3n6) (PMID 22347399); TG(20:1(11Z)/22:5(4Z,7Z,10Z,13Z,16Z)/20:4(5Z,8Z,11Z,14Z)) (PMID 22347399); TG(20:1(11Z)/22:5(4Z,7Z,10Z,13Z,16Z)/22:2(13Z,16Z)) (PMID 22347399); TG(20:1(11Z)/22:5(4Z,7Z,10Z,13Z,16Z)/22:4(7Z,10Z,13Z,16Z)) (PMID 22347399); TG(20:1(11Z)/22:5(4Z,7Z,10Z,13Z,16Z)/22:5(4Z,7Z,10Z,13Z,16Z)) (PMID 22347399); TG(20:1(11Z)/22:5(4Z,7Z,10Z,13Z,16Z)/18:3(9Z,12Z,15Z)) (PMID 22347399); TG(20:1(11Z)/22:5(4Z,7Z,10Z,13Z,16Z)/18:4(6Z,9Z,12Z,15Z)) (PMID 22347399); TG(20:1(11Z)/22:5(4Z,7Z,10Z,13Z,16Z)/20:4(8Z,11Z,14Z,17Z)) (PMID 22347399); TG(20:1(11Z)/22:5(4Z,7Z,10Z,13Z,16Z)/20:5(5Z,8Z,11Z,14Z,17Z)) (PMID 22347399); TG(20:1(11Z)/22:5(4Z,7Z,10Z,13Z,16Z)/22:5(7Z,10Z,13Z,16Z,19Z)) (PMID 22347399); TG(20:1(11Z)/22:5(4Z,7Z,10Z,13Z,16Z)/22:6(4Z,7Z,10Z,13Z,16Z,19Z)) (PMID 22347399); TG(20:1(11Z)/22:5(4Z,7Z,10Z,13Z,16Z)/O-18:0) (PMID 22347399); TG(20:1(11Z)/18:3(9Z,12Z,15Z)/20:1(11Z)) (PMID 22347399); TG(20:1(11Z)/18:3(9Z,12Z,15Z)/20:3(5Z,8Z,11Z)) (PMID 22347399); TG(20:1(11Z)/18:3(9Z,12Z,15Z)/22:1(13Z)) (PMID 22347399); TG(20:1(11Z)/18:3(9Z,12Z,15Z)/24:1(15Z)) (PMID 22347399); TG(20:1(11Z)/18:3(9Z,12Z,15Z)/18:2(9Z,12Z)) (PMID 22347399); TG(20:1(11Z)/18:3(9Z,12Z,15Z)/18:3(6Z,9Z,12Z)) (PMID 22347399); TG(20:1(11Z)/18:3(9Z,12Z,15Z)/20:2n6) (PMID 22347399); TG(20:1(11Z)/18:3(9Z,12Z,15Z)/20:3n6) (PMID 22347399); TG(20:1(11Z)/18:3(9Z,12Z,15Z)/20:4(5Z,8Z,11Z,14Z)) (PMID 22347399); TG(20:1(11Z)/18:3(9Z,12Z,15Z)/22:2(13Z,16Z)) (PMID 22347399); TG(20:1(11Z)/18:3(9Z,12Z,15Z)/22:4(7Z,10Z,13Z,16Z)) (PMID 22347399); TG(20:1(11Z)/18:3(9Z,12Z,15Z)/22:5(4Z,7Z,10Z,13Z,16Z)) (PMID 22347399); TG(20:1(11Z)/18:3(9Z,12Z,15Z)/18:3(9Z,12Z,15Z)) (PMID 22347399); TG(20:1(11Z)/18:3(9Z,12Z,15Z)/18:4(6Z,9Z,12Z,15Z)) (PMID 22347399); TG(20:1(11Z)/18:3(9Z,12Z,15Z)/20:4(8Z,11Z,14Z,17Z)) (PMID 22347399); TG(20:1(11Z)/18:3(9Z,12Z,15Z)/20:5(5Z,8Z,11Z,14Z,17Z)) (PMID 22347399); TG(20:1(11Z)/18:3(9Z,12Z,15Z)/22:5(7Z,10Z,13Z,16Z,19Z)) (PMID 22347399); TG(20:1(11Z)/18:3(9Z,12Z,15Z)/22:6(4Z,7Z,10Z,13Z,16Z,19Z)) (PMID 22347399); TG(20:1(11Z)/18:3(9Z,12Z,15Z)/O-18:0) (PMID 22347399); TG(20:1(11Z)/18:4(6Z,9Z,12Z,15Z)/20:1(11Z)) (PMID 22347399); TG(20:1(11Z)/18:4(6Z,9Z,12Z,15Z)/20:3(5Z,8Z,11Z)) (PMID 22347399); TG(20:1(11Z)/18:4(6Z,9Z,12Z,15Z)/22:1(13Z)) (PMID 22347399); TG(20:1(11Z)/18:4(6Z,9Z,12Z,15Z)/24:1(15Z)) (PMID 22347399); TG(20:1(11Z)/18:4(6Z,9Z,12Z,15Z)/18:2(9Z,12Z)) (PMID 22347399); TG(20:1(11Z)/18:4(6Z,9Z,12Z,15Z)/18:3(6Z,9Z,12Z)) (PMID 22347399); TG(20:1(11Z)/18:4(6Z,9Z,12Z,15Z)/20:2n6) (PMID 22347399); TG(20:1(11Z)/18:4(6Z,9Z,12Z,15Z)/20:3n6) (PMID 22347399); TG(20:1(11Z)/18:4(6Z,9Z,12Z,15Z)/20:4(5Z,8Z,11Z,14Z)) (PMID 22347399); TG(20:1(11Z)/18:4(6Z,9Z,12Z,15Z)/22:2(13Z,16Z)) (PMID 22347399); TG(20:1(11Z)/18:4(6Z,9Z,12Z,15Z)/22:4(7Z,10Z,13Z,16Z)) (PMID 22347399); TG(20:1(11Z)/18:4(6Z,9Z,12Z,15Z)/22:5(4Z,7Z,10Z,13Z,16Z)) (PMID 22347399); TG(20:1(11Z)/18:4(6Z,9Z,12Z,15Z)/18:3(9Z,12Z,15Z)) (PMID 22347399); TG(20:1(11Z)/18:4(6Z,9Z,12Z,15Z)/18:4(6Z,9Z,12Z,15Z)) (PMID 22347399); TG(20:1(11Z)/18:4(6Z,9Z,12Z,15Z)/20:4(8Z,11Z,14Z,17Z)) (PMID 22347399); TG(20:1(11Z)/18:4(6Z,9Z,12Z,15Z)/20:5(5Z,8Z,11Z,14Z,17Z)) (PMID 22347399); TG(20:1(11Z)/18:4(6Z,9Z,12Z,15Z)/22:5(7Z,10Z,13Z,16Z,19Z)) (PMID 22347399); TG(20:1(11Z)/18:4(6Z,9Z,12Z,15Z)/22:6(4Z,7Z,10Z,13Z,16Z,19Z)) (PMID 22347399); TG(20:1(11Z)/18:4(6Z,9Z,12Z,15Z)/O-18:0) (PMID 22347399); TG(20:1(11Z)/20:4(8Z,11Z,14Z,17Z)/20:1(11Z)) (PMID 22347399); TG(20:1(11Z)/20:4(8Z,11Z,14Z,17Z)/20:3(5Z,8Z,11Z)) (PMID 22347399); TG(20:1(11Z)/20:4(8Z,11Z,14Z,17Z)/22:1(13Z)) (PMID 22347399); TG(20:1(11Z)/20:4(8Z,11Z,14Z,17Z)/24:1(15Z)) (PMID 22347399); TG(20:1(11Z)/20:4(8Z,11Z,14Z,17Z)/18:2(9Z,12Z)) (PMID 22347399); TG(20:1(11Z)/20:4(8Z,11Z,14Z,17Z)/18:3(6Z,9Z,12Z)) (PMID 22347399); TG(20:1(11Z)/20:4(8Z,11Z,14Z,17Z)/20:2n6) (PMID 22347399); TG(20:1(11Z)/20:4(8Z,11Z,14Z,17Z)/20:3n6) (PMID 22347399); TG(20:1(11Z)/20:4(8Z,11Z,14Z,17Z)/20:4(5Z,8Z,11Z,14Z)) (PMID 22347399); TG(20:1(11Z)/20:4(8Z,11Z,14Z,17Z)/22:2(13Z,16Z)) (PMID 22347399); TG(20:1(11Z)/20:4(8Z,11Z,14Z,17Z)/22:4(7Z,10Z,13Z,16Z)) (PMID 22347399); TG(20:1(11Z)/20:4(8Z,11Z,14Z,17Z)/22:5(4Z,7Z,10Z,13Z,16Z)) (PMID 22347399); TG(20:1(11Z)/20:4(8Z,11Z,14Z,17Z)/18:3(9Z,12Z,15Z)) (PMID 22347399); TG(20:1(11Z)/20:4(8Z,11Z,14Z,17Z)/18:4(6Z,9Z,12Z,15Z)) (PMID 22347399); TG(20:1(11Z)/20:4(8Z,11Z,14Z,17Z)/20:4(8Z,11Z,14Z,17Z)) (PMID 22347399); TG(20:1(11Z)/20:4(8Z,11Z,14Z,17Z)/20:5(5Z,8Z,11Z,14Z,17Z)) (PMID 22347399); TG(20:1(11Z)/20:4(8Z,11Z,14Z,17Z)/22:5(7Z,10Z,13Z,16Z,19Z)) (PMID 22347399); TG(20:1(11Z)/20:4(8Z,11Z,14Z,17Z)/22:6(4Z,7Z,10Z,13Z,16Z,19Z)) (PMID 22347399); TG(20:1(11Z)/20:4(8Z,11Z,14Z,17Z)/O-18:0) (PMID 22347399); TG(20:1(11Z)/20:5(5Z,8Z,11Z,14Z,17Z)/20:1(11Z)) (PMID 22347399); TG(20:1(11Z)/20:5(5Z,8Z,11Z,14Z,17Z)/20:3(5Z,8Z,11Z)) (PMID 22347399); TG(20:1(11Z)/20:5(5Z,8Z,11Z,14Z,17Z)/22:1(13Z)) (PMID 22347399); TG(20:1(11Z)/20:5(5Z,8Z,11Z,14Z,17Z)/24:1(15Z)) (PMID 22347399); TG(20:1(11Z)/20:5(5Z,8Z,11Z,14Z,17Z)/18:2(9Z,12Z)) (PMID 22347399); TG(20:1(11Z)/20:5(5Z,8Z,11Z,14Z,17Z)/18:3(6Z,9Z,12Z)) (PMID 22347399); TG(20:1(11Z)/20:5(5Z,8Z,11Z,14Z,17Z)/20:2n6) (PMID 22347399); TG(20:1(11Z)/20:5(5Z,8Z,11Z,14Z,17Z)/20:3n6) (PMID 22347399); TG(20:1(11Z)/20:5(5Z,8Z,11Z,14Z,17Z)/20:4(5Z,8Z,11Z,14Z)) (PMID 22347399); TG(20:1(11Z)/20:5(5Z,8Z,11Z,14Z,17Z)/22:2(13Z,16Z)) (PMID 22347399); TG(20:1(11Z)/20:5(5Z,8Z,11Z,14Z,17Z)/22:4(7Z,10Z,13Z,16Z)) (PMID 22347399); TG(20:1(11Z)/20:5(5Z,8Z,11Z,14Z,17Z)/22:5(4Z,7Z,10Z,13Z,16Z)) (PMID 22347399); TG(20:1(11Z)/20:5(5Z,8Z,11Z,14Z,17Z)/18:3(9Z,12Z,15Z)) (PMID 22347399); TG(20:1(11Z)/20:5(5Z,8Z,11Z,14Z,17Z)/18:4(6Z,9Z,12Z,15Z)) (PMID 22347399); TG(20:1(11Z)/20:5(5Z,8Z,11Z,14Z,17Z)/20:4(8Z,11Z,14Z,17Z)) (PMID 22347399); TG(20:1(11Z)/20:5(5Z,8Z,11Z,14Z,17Z)/20:5(5Z,8Z,11Z,14Z,17Z)) (PMID 22347399); TG(20:1(11Z)/20:5(5Z,8Z,11Z,14Z,17Z)/22:5(7Z,10Z,13Z,16Z,19Z)) (PMID 22347399); TG(20:1(11Z)/20:5(5Z,8Z,11Z,14Z,17Z)/22:6(4Z,7Z,10Z,13Z,16Z,19Z)) (PMID 22347399); TG(20:1(11Z)/20:5(5Z,8Z,11Z,14Z,17Z)/O-18:0) (PMID 22347399); TG(20:1(11Z)/22:5(7Z,10Z,13Z,16Z,19Z)/20:1(11Z)) (PMID 22347399); TG(20:1(11Z)/22:5(7Z,10Z,13Z,16Z,19Z)/20:3(5Z,8Z,11Z)) (PMID 22347399); TG(20:1(11Z)/22:5(7Z,10Z,13Z,16Z,19Z)/22:1(13Z)) (PMID 22347399); TG(20:1(11Z)/22:5(7Z,10Z,13Z,16Z,19Z)/24:1(15Z)) (PMID 22347399); TG(20:1(11Z)/22:5(7Z,10Z,13Z,16Z,19Z)/18:2(9Z,12Z)) (PMID 22347399); TG(20:1(11Z)/22:5(7Z,10Z,13Z,16Z,19Z)/18:3(6Z,9Z,12Z)) (PMID 22347399); TG(20:1(11Z)/22:5(7Z,10Z,13Z,16Z,19Z)/20:2n6) (PMID 22347399); TG(20:1(11Z)/22:5(7Z,10Z,13Z,16Z,19Z)/20:3n6) (PMID 22347399); TG(20:1(11Z)/22:5(7Z,10Z,13Z,16Z,19Z)/20:4(5Z,8Z,11Z,14Z)) (PMID 22347399); TG(20:1(11Z)/22:5(7Z,10Z,13Z,16Z,19Z)/22:2(13Z,16Z)) (PMID 22347399); TG(20:1(11Z)/22:5(7Z,10Z,13Z,16Z,19Z)/22:4(7Z,10Z,13Z,16Z)) (PMID 22347399); TG(20:1(11Z)/22:5(7Z,10Z,13Z,16Z,19Z)/22:5(4Z,7Z,10Z,13Z,16Z)) (PMID 22347399); TG(20:1(11Z)/22:5(7Z,10Z,13Z,16Z,19Z)/18:3(9Z,12Z,15Z)) (PMID 22347399); TG(20:1(11Z)/22:5(7Z,10Z,13Z,16Z,19Z)/18:4(6Z,9Z,12Z,15Z)) (PMID 22347399); TG(20:1(11Z)/22:5(7Z,10Z,13Z,16Z,19Z)/20:4(8Z,11Z,14Z,17Z)) (PMID 22347399); TG(20:1(11Z)/22:5(7Z,10Z,13Z,16Z,19Z)/20:5(5Z,8Z,11Z,14Z,17Z)) (PMID 22347399); TG(20:1(11Z)/22:5(7Z,10Z,13Z,16Z,19Z)/22:5(7Z,10Z,13Z,16Z,19Z)) (PMID 22347399); TG(20:1(11Z)/22:5(7Z,10Z,13Z,16Z,19Z)/22:6(4Z,7Z,10Z,13Z,16Z,19Z)) (PMID 22347399); TG(20:1(11Z)/22:5(7Z,10Z,13Z,16Z,19Z)/O-18:0) (PMID 22347399); TG(20:1(11Z)/22:6(4Z,7Z,10Z,13Z,16Z,19Z)/20:1(11Z)) (PMID 22347399); TG(20:1(11Z)/22:6(4Z,7Z,10Z,13Z,16Z,19Z)/20:3(5Z,8Z,11Z)) (PMID 22347399); TG(20:1(11Z)/22:6(4Z,7Z,10Z,13Z,16Z,19Z)/22:1(13Z)) (PMID 22347399); TG(20:1(11Z)/22:6(4Z,7Z,10Z,13Z,16Z,19Z)/24:1(15Z)) (PMID 22347399); TG(20:1(11Z)/22:6(4Z,7Z,10Z,13Z,16Z,19Z)/18:2(9Z,12Z)) (PMID 22347399); TG(20:1(11Z)/22:6(4Z,7Z,10Z,13Z,16Z,19Z)/18:3(6Z,9Z,12Z)) (PMID 22347399); TG(20:1(11Z)/22:6(4Z,7Z,10Z,13Z,16Z,19Z)/20:2n6) (PMID 22347399); TG(20:1(11Z)/22:6(4Z,7Z,10Z,13Z,16Z,19Z)/20:3n6) (PMID 22347399); TG(20:1(11Z)/22:6(4Z,7Z,10Z,13Z,16Z,19Z)/20:4(5Z,8Z,11Z,14Z)) (PMID 22347399); TG(20:1(11Z)/22:6(4Z,7Z,10Z,13Z,16Z,19Z)/22:2(13Z,16Z)) (PMID 22347399); TG(20:1(11Z)/22:6(4Z,7Z,10Z,13Z,16Z,19Z)/22:4(7Z,10Z,13Z,16Z)) (PMID 22347399); TG(20:1(11Z)/22:6(4Z,7Z,10Z,13Z,16Z,19Z)/22:5(4Z,7Z,10Z,13Z,16Z)) (PMID 22347399); TG(20:1(11Z)/22:6(4Z,7Z,10Z,13Z,16Z,19Z)/18:3(9Z,12Z,15Z)) (PMID 22347399); TG(20:1(11Z)/22:6(4Z,7Z,10Z,13Z,16Z,19Z)/18:4(6Z,9Z,12Z,15Z)) (PMID 22347399); TG(20:1(11Z)/22:6(4Z,7Z,10Z,13Z,16Z,19Z)/20:4(8Z,11Z,14Z,17Z)) (PMID 22347399); TG(20:1(11Z)/22:6(4Z,7Z,10Z,13Z,16Z,19Z)/20:5(5Z,8Z,11Z,14Z,17Z)) (PMID 22347399); TG(20:1(11Z)/22:6(4Z,7Z,10Z,13Z,16Z,19Z)/22:5(7Z,10Z,13Z,16Z,19Z)) (PMID 22347399); TG(20:1(11Z)/22:6(4Z,7Z,10Z,13Z,16Z,19Z)/22:6(4Z,7Z,10Z,13Z,16Z,19Z)) (PMID 22347399); TG(20:1(11Z)/22:6(4Z,7Z,10Z,13Z,16Z,19Z)/O-18:0) (PMID 22347399); TG(20:1(11Z)/O-18:0/20:1(11Z)) (PMID 22347399); TG(20:1(11Z)/O-18:0/20:3(5Z,8Z,11Z)) (PMID 22347399); TG(20:1(11Z)/O-18:0/22:1(13Z)) (PMID 22347399); TG(20:1(11Z)/O-18:0/24:1(15Z)) (PMID 22347399); TG(20:1(11Z)/O-18:0/18:2(9Z,12Z)) (PMID 22347399); TG(20:1(11Z)/O-18:0/18:3(6Z,9Z,12Z)) (PMID 22347399); TG(20:1(11Z)/O-18:0/20:2n6) (PMID 22347399); TG(20:1(11Z)/O-18:0/20:3n6) (PMID 22347399); TG(20:1(11Z)/O-18:0/20:4(5Z,8Z,11Z,14Z)) (PMID 22347399); TG(20:1(11Z)/O-18:0/22:2(13Z,16Z)) (PMID 22347399); TG(20:1(11Z)/O-18:0/22:4(7Z,10Z,13Z,16Z)) (PMID 22347399); TG(20:1(11Z)/O-18:0/22:5(4Z,7Z,10Z,13Z,16Z)) (PMID 22347399); TG(20:1(11Z)/O-18:0/18:3(9Z,12Z,15Z)) (PMID 22347399); TG(20:1(11Z)/O-18:0/18:4(6Z,9Z,12Z,15Z)) (PMID 22347399); TG(20:1(11Z)/O-18:0/20:4(8Z,11Z,14Z,17Z)) (PMID 22347399); TG(20:1(11Z)/O-18:0/20:5(5Z,8Z,11Z,14Z,17Z)) (PMID 22347399); TG(20:1(11Z)/O-18:0/22:5(7Z,10Z,13Z,16Z,19Z)) (PMID 22347399); TG(20:1(11Z)/O-18:0/22:6(4Z,7Z,10Z,13Z,16Z,19Z)) (PMID 22347399); TG(20:3(5Z,8Z,11Z)/14:0/20:3(5Z,8Z,11Z)) (PMID 22347399); TG(20:3(5Z,8Z,11Z)/14:0/22:1(13Z)) (PMID 22347399); TG(20:3(5Z,8Z,11Z)/14:0/24:1(15Z)) (PMID 22347399); TG(20:3(5Z,8Z,11Z)/14:0/18:2(9Z,12Z)) (PMID 22347399); TG(20:3(5Z,8Z,11Z)/14:0/18:3(6Z,9Z,12Z)) (PMID 22347399); TG(20:3(5Z,8Z,11Z)/14:0/20:2n6) (PMID 22347399); TG(20:3(5Z,8Z,11Z)/14:0/20:3n6) (PMID 22347399); TG(20:3(5Z,8Z,11Z)/14:0/20:4(5Z,8Z,11Z,14Z)) (PMID 22347399); TG(20:3(5Z,8Z,11Z)/14:0/22:2(13Z,16Z)) (PMID 22347399); TG(20:3(5Z,8Z,11Z)/14:0/22:4(7Z,10Z,13Z,16Z)) (PMID 22347399); TG(20:3(5Z,8Z,11Z)/14:0/22:5(4Z,7Z,10Z,13Z,16Z)) (PMID 22347399); TG(20:3(5Z,8Z,11Z)/14:0/18:3(9Z,12Z,15Z)) (PMID 22347399); TG(20:3(5Z,8Z,11Z)/14:0/18:4(6Z,9Z,12Z,15Z)) (PMID 22347399); TG(20:3(5Z,8Z,11Z)/14:0/20:4(8Z,11Z,14Z,17Z)) (PMID 22347399); TG(20:3(5Z,8Z,11Z)/14:0/20:5(5Z,8Z,11Z,14Z,17Z)) (PMID 22347399); TG(20:3(5Z,8Z,11Z)/14:0/22:5(7Z,10Z,13Z,16Z,19Z)) (PMID 22347399); TG(20:3(5Z,8Z,11Z)/14:0/22:6(4Z,7Z,10Z,13Z,16Z,19Z)) (PMID 22347399); TG(20:3(5Z,8Z,11Z)/14:0/O-18:0) (PMID 22347399); TG(20:3(5Z,8Z,11Z)/15:0/20:3(5Z,8Z,11Z)) (PMID 22347399); TG(20:3(5Z,8Z,11Z)/15:0/22:1(13Z)) (PMID 22347399); TG(20:3(5Z,8Z,11Z)/15:0/24:1(15Z)) (PMID 22347399); TG(20:3(5Z,8Z,11Z)/15:0/18:2(9Z,12Z)) (PMID 22347399); TG(20:3(5Z,8Z,11Z)/15:0/18:3(6Z,9Z,12Z)) (PMID 22347399); TG(20:3(5Z,8Z,11Z)/15:0/20:2n6) (PMID 22347399); TG(20:3(5Z,8Z,11Z)/15:0/20:3n6) (PMID 22347399); TG(20:3(5Z,8Z,11Z)/15:0/20:4(5Z,8Z,11Z,14Z)) (PMID 22347399); TG(20:3(5Z,8Z,11Z)/15:0/22:2(13Z,16Z)) (PMID 22347399); TG(20:3(5Z,8Z,11Z)/15:0/22:4(7Z,10Z,13Z,16Z)) (PMID 22347399); TG(20:3(5Z,8Z,11Z)/15:0/22:5(4Z,7Z,10Z,13Z,16Z)) (PMID 22347399); TG(20:3(5Z,8Z,11Z)/15:0/18:3(9Z,12Z,15Z)) (PMID 22347399); TG(20:3(5Z,8Z,11Z)/15:0/18:4(6Z,9Z,12Z,15Z)) (PMID 22347399); TG(20:3(5Z,8Z,11Z)/15:0/20:4(8Z,11Z,14Z,17Z)) (PMID 22347399); TG(20:3(5Z,8Z,11Z)/15:0/20:5(5Z,8Z,11Z,14Z,17Z)) (PMID 22347399); TG(20:3(5Z,8Z,11Z)/15:0/22:5(7Z,10Z,13Z,16Z,19Z)) (PMID 22347399); TG(20:3(5Z,8Z,11Z)/15:0/22:6(4Z,7Z,10Z,13Z,16Z,19Z)) (PMID 22347399); TG(20:3(5Z,8Z,11Z)/15:0/O-18:0) (PMID 22347399); TG(20:3(5Z,8Z,11Z)/16:0/20:3(5Z,8Z,11Z)) (PMID 22347399); TG(20:3(5Z,8Z,11Z)/16:0/22:1(13Z)) (PMID 22347399); TG(20:3(5Z,8Z,11Z)/16:0/24:1(15Z)) (PMID 22347399); TG(20:3(5Z,8Z,11Z)/16:0/18:2(9Z,12Z)) (PMID 22347399); TG(20:3(5Z,8Z,11Z)/16:0/18:3(6Z,9Z,12Z)) (PMID 22347399); TG(20:3(5Z,8Z,11Z)/16:0/20:2n6) (PMID 22347399); TG(20:3(5Z,8Z,11Z)/16:0/20:3n6) (PMID 22347399); TG(20:3(5Z,8Z,11Z)/16:0/20:4(5Z,8Z,11Z,14Z)) (PMID 22347399); TG(20:3(5Z,8Z,11Z)/16:0/22:2(13Z,16Z)) (PMID 22347399); TG(20:3(5Z,8Z,11Z)/16:0/22:4(7Z,10Z,13Z,16Z)) (PMID 22347399); TG(20:3(5Z,8Z,11Z)/16:0/22:5(4Z,7Z,10Z,13Z,16Z)) (PMID 22347399); TG(20:3(5Z,8Z,11Z)/16:0/18:3(9Z,12Z,15Z)) (PMID 22347399); TG(20:3(5Z,8Z,11Z)/16:0/18:4(6Z,9Z,12Z,15Z)) (PMID 22347399); TG(20:3(5Z,8Z,11Z)/16:0/20:4(8Z,11Z,14Z,17Z)) (PMID 22347399); TG(20:3(5Z,8Z,11Z)/16:0/20:5(5Z,8Z,11Z,14Z,17Z)) (PMID 22347399); TG(20:3(5Z,8Z,11Z)/16:0/22:5(7Z,10Z,13Z,16Z,19Z)) (PMID 22347399); TG(20:3(5Z,8Z,11Z)/16:0/22:6(4Z,7Z,10Z,13Z,16Z,19Z)) (PMID 22347399); TG(20:3(5Z,8Z,11Z)/16:0/O-18:0) (PMID 22347399); TG(20:3(5Z,8Z,11Z)/18:0/20:3(5Z,8Z,11Z)) (PMID 22347399); TG(20:3(5Z,8Z,11Z)/18:0/22:1(13Z)) (PMID 22347399); TG(20:3(5Z,8Z,11Z)/18:0/24:1(15Z)) (PMID 22347399); TG(20:3(5Z,8Z,11Z)/18:0/18:2(9Z,12Z)) (PMID 22347399); TG(20:3(5Z,8Z,11Z)/18:0/18:3(6Z,9Z,12Z)) (PMID 22347399); TG(20:3(5Z,8Z,11Z)/18:0/20:2n6) (PMID 22347399); TG(20:3(5Z,8Z,11Z)/18:0/20:3n6) (PMID 22347399); TG(20:3(5Z,8Z,11Z)/18:0/20:4(5Z,8Z,11Z,14Z)) (PMID 22347399); TG(20:3(5Z,8Z,11Z)/18:0/22:2(13Z,16Z)) (PMID 22347399); TG(20:3(5Z,8Z,11Z)/18:0/22:4(7Z,10Z,13Z,16Z)) (PMID 22347399); TG(20:3(5Z,8Z,11Z)/18:0/22:5(4Z,7Z,10Z,13Z,16Z)) (PMID 22347399); TG(20:3(5Z,8Z,11Z)/18:0/18:3(9Z,12Z,15Z)) (PMID 22347399); TG(20:3(5Z,8Z,11Z)/18:0/18:4(6Z,9Z,12Z,15Z)) (PMID 22347399); TG(20:3(5Z,8Z,11Z)/18:0/20:4(8Z,11Z,14Z,17Z)) (PMID 22347399); TG(20:3(5Z,8Z,11Z)/18:0/20:5(5Z,8Z,11Z,14Z,17Z)) (PMID 22347399); TG(20:3(5Z,8Z,11Z)/18:0/22:5(7Z,10Z,13Z,16Z,19Z)) (PMID 22347399); TG(20:3(5Z,8Z,11Z)/18:0/22:6(4Z,7Z,10Z,13Z,16Z,19Z)) (PMID 22347399); TG(20:3(5Z,8Z,11Z)/18:0/O-18:0) (PMID 22347399); TG(20:3(5Z,8Z,11Z)/20:0/20:3(5Z,8Z,11Z)) (PMID 22347399); TG(20:3(5Z,8Z,11Z)/20:0/22:1(13Z)) (PMID 22347399); TG(20:3(5Z,8Z,11Z)/20:0/24:1(15Z)) (PMID 22347399); TG(20:3(5Z,8Z,11Z)/20:0/18:2(9Z,12Z)) (PMID 22347399); TG(20:3(5Z,8Z,11Z)/20:0/18:3(6Z,9Z,12Z)) (PMID 22347399)